Carbohydrate Metabolism in an organism or community that the file does not name
Subsystem of SRR9206279.asm1 (Gibbons-Lab/2021_microbiome_course_data), a genome-scale metabolic model of an organism or community that the file does not name. It holds 6 reactions and 3 genes.
The model file names no subsystems; reactions are grouped by the subsystem or pathway that their identifiers have in BiGG, VMH, KEGG or MetaCyc, so a group may be only a fragment of its pathway.

1. Acetate CoA ligase AMP-forming
   Acetate + ATP -> Acetyl adenylate + Diphosphate  (cytosol)
   Genes: k141_42_257

2. Acetyl adenylate CoA ligase AMP-forming
   Acetyl adenylate + CoA <-> Acetyl-CoA + AMP  (cytosol)
   Genes: k141_42_257

3. Alpha-D-Glucose 1-epimerase
   D-Glucose <-> Beta-D-Glucose  (cytosol)

4. ATP D-glucose 6-phosphotransferase
   ATP + Beta-D-Glucose -> ADP + Beta D glucose 6 phosphate + H+  (cytosol)
   Genes: k141_42_287

5. Aldose 1-epimerase, EC 5.1.3.3
   Alpha D-glucose <-> D-Glucose  (cytosol)
   Genes: k141_16_52

6. Hexokinase (D-glucose:ATP)
   ATP + D-Glucose -> ADP + D-Glucose 6-phosphate + H+  (cytosol)
   Genes: k141_42_287

Genes: k141_42_257, k141_42_287, k141_16_52